AGORA2 Escherichia coli KTE122: Drug metabolism
Organism: Escherichia coli KTE122
185 reactions and 4 genes.

- 1-hydroxy S-ibuprofen-glucuronide + H2O => 1-hydroxy S-ibuprofen + D-glucuronate + H+ in the cytosol. 1-hydroxy S-ibuprofen beta-glucuronidase, encoded by 1169380.3.1960_56.peg.
- 1-OH-midazolam-glucuronide + H2O => 1-OH-midazolam + D-glucuronate in the cytosol. 1-OH-midazolam-glucuronide beta-glucuronidase, encoded by 1169380.3.1960_56.peg.
- 2-hydroxy-atorvastatin-acyl-glucuronide + H2O => 2-hydroxy-atorvastatin-acid / ortho-hydroxy-atorvastatin acid + D-glucuronate + H+ in the cytosol. 2-hydroxy-atorvastatin-acyl-glucuronide beta-glucuronidase, encoded by 1169380.3.1960_56.peg.
- 2-hydroxy-atorvastatin-lactone-glucuronide + H2O => 2-hydroxy-atorvastatin-lactone / ortho-hydroxy-atorvastatin lactone + D-glucuronate in the cytosol. 2-hydroxy-atorvastatin-lactone-glucuronide beta-glucuronidase, encoded by 1169380.3.1960_56.peg.
- 2-hydroxy S-ibuprofen-glucuronide + H2O => 2-hydroxy-S-ibuprofen + D-glucuronate + H+ in the cytosol. 2-hydroxy-S-ibuprofen beta-glucuronidase, encoded by 1169380.3.1960_56.peg.
- 2-Hydroxy Carbamazepine Glucuronide + H2O => 2-Hydroxycarbamazepine + D-glucuronate in the cytosol. 2-Hydroxy Carbamazepine Glucuronide beta-glucuronidase, encoded by 1169380.3.1960_56.peg.
- 2-Hydroxymetronidazole Glucuronide + H2O => 2-Hydroxymetronidazole + D-glucuronate in the cytosol. 2-Hydroxymetronidazole Glucuronide beta-glucuronidase, encoded by 1169380.3.1960_56.peg.
- 3-hydroxy S-ibuprofen-glucuronide + H2O => 3-hydroxy S-ibuprofen + D-glucuronate + H+ in the cytosol. 3-hydroxy S-ibuprofen beta-glucuronidase, encoded by 1169380.3.1960_56.peg.
- 3-Hydroxy Carbamazepine Glucuronide + H2O => 3-Hydroxycarbamazepine + D-glucuronate in the cytosol. 3-Hydroxy Carbamazepine Glucuronide beta-glucuronidase, encoded by 1169380.3.1960_56.peg.
- 3-Hydroxydesloratadine Glucuronide + H2O => 3-Hydroxydesloratadine + D-glucuronate in the cytosol. 3-Hydroxydesloratadine Glucuronide beta-glucuronidase, encoded by 1169380.3.1960_56.peg.
- 3-Hydroxy N-Desethylamiodarone Glucuronide (3-Hydroxy_MDEA_Glc) (M15) + H2O => 3-Hydroxy N-Desethylamiodarone (3-Hydroxy_MDEA) (M8) + D-glucuronate in the cytosol. 3-Hydroxy N-Desethylamiodarone Glucuronide (3-Hydroxy_MDEA_Glc) (M15) beta-glucuronidase, encoded by 1169380.3.1960_56.peg.
- 3-Hydroxymorphinan O-Glucuronide + H2O => 3-Hydroxymorphinan + D-glucuronate in the cytosol. 3-Hydroxymorphinan O-Glucuronide beta-glucuronidase, encoded by 1169380.3.1960_56.peg.
- 4-Dehydroxytempol 1-O-Glucuronide + H2O => 4-Dehydroxytempol + D-glucuronate + H+ in the cytosol. 4-Dehydroxytempol 1-O-Glucuronide beta-glucuronidase, encoded by 1169380.3.1960_56.peg.
- 4-OH-midazolam-glucuronide + H2O => 4-OH-midazolam + D-glucuronate in the cytosol. 4-OH-midazolam-glucuronide beta-glucuronidase, encoded by 1169380.3.1960_56.peg.
- 4-Hydroxydiclofenac Glucuronide + H2O => 4-Hydroxydiclofenac + D-glucuronate + H+ in the cytosol. 4-Hydroxydiclofenac Glucuronide beta-glucuronidase, encoded by 1169380.3.1960_56.peg.
- 4-Hydroxybenzyl Ketoprofen Glucuronide + H2O => 4-Hydroxybenzyl Ketoprofen + D-glucuronate + H+ in the cytosol. 4-Hydroxybenzyl Ketoprofen Glucuronide beta-glucuronidase, encoded by 1169380.3.1960_56.peg.
- 4-Hydroxy Levamisole Glucuronide + H2O => 4-Hydroxy Levamisole (M1) + D-glucuronate in the cytosol. 4-Hydroxy Levamisole Glucuronide beta-glucuronidase, encoded by 1169380.3.1960_56.peg.
- 4-Hydroxymethamphetamine Glucuronide + H2O => 4-Hydroxymethamphetamine + D-glucuronate + H+ in the cytosol. 4-Hydroxymethamphetamine Glucuronide beta-glucuronidase, encoded by 1169380.3.1960_56.peg.
- 4-Hydroxypropranolol Glucuronide + H2O => 4-Hydroxypropanolol + D-glucuronate in the cytosol. 4-Hydroxypropranolol Glucuronide beta-glucuronidase, encoded by 1169380.3.1960_56.peg.
- 4-Hydroxy Triazolam Glucuronide + H2O => 4-Hydroxytriazolam + D-glucuronate in the cytosol. 4-Hydroxy Triazolam Glucuronide beta-glucuronidase, encoded by 1169380.3.1960_56.peg.
- 4-Hydroxyvoriconazole Glucuronide + H2O => 4-Hydroxyvoriconazole + D-glucuronate + H+ in the cytosol. 4-Hydroxyvoriconazole Glucuronide beta-glucuronidase, encoded by 1169380.3.1960_56.peg.
- 5,6-Dihydro-5-fluorouracil + NADP+ <=> 5-Fluorouracil + H+ + NADPH in the cytosol. Dihydrouracil Dehydrogenase (NADP) (5,6-dihydro-fluorouracil), encoded by 1169380.3.2597_36.peg.
- 5-hydroxy-fluvastatin-glucuronide + H2O => 5-hydroxy-fluvastatin + D-glucuronate in the cytosol. 5-hydroxy-fluvastatin-glucuronide beta-glucuronidase, encoded by 1169380.3.1960_56.peg.
- 5-Hydroxy-Sulfapyridine-O-Glucuronide + H2O => 5-Hydroxy-Sulfapyridine + D-glucuronate + H+ in the cytosol. 5-Hydroxy-Sulfapyridine-O-Glucuronide beta-glucuronidase, encoded by 1169380.3.1960_56.peg.
- 6-beta-OH-gliclazide-glucuronide + H2O => 6-beta-OH-gliclazide + D-glucuronate in the cytosol. 6-beta-OH-gliclazide-glucuronide beta-glucuronidase, encoded by 1169380.3.1960_56.peg.
- 6-hydroxy-fluvastatin-glucuronide + H2O => 6-hydroxy-fluvastatin + D-glucuronate in the cytosol. 6-hydroxy-fluvastatin-glucuronide beta-glucuronidase, encoded by 1169380.3.1960_56.peg.
- 7-beta-OH-gliclazide-glucuronide + H2O => 7-beta-OH-gliclazide + D-glucuronate in the cytosol. 7-beta-OH-gliclazide beta-glucuronidase, encoded by 1169380.3.1960_56.peg.
- 7-hydroxy-Efavirenz Glucuronide + H2O => 7-hydroxy-Efavirenz + D-glucuronate + H+ in the cytosol. 7-hydroxy-Efavirenz Glucuronide beta-glucuronidase, encoded by 1169380.3.1960_56.peg.
- 8,14-Dihydroxyefavirenz Glucuronide + H2O => 8,14-Dihydroxyefavirenz + D-glucuronate + H+ in the cytosol. 8 14-Dihydroxyefavirenz Glucuronide beta-glucuronidase, encoded by 1169380.3.1960_56.peg.
- 8-hydroxy-Efavirenz Glucuronide + H2O => 8-hydroxy-Efavirenz + D-glucuronate + H+ in the cytosol. 8-hydroxy-Efavirenz Glucuronide beta-glucuronidase, encoded by 1169380.3.1960_56.peg.
- 5-Aminosalicylic Acid (Mesalamine) + Acetyl-CoA => N-Acetyl-5-Aminosalicylic Acid + CoA in the cytosol. 5-aminosalicylic acid acetylation, encoded by 1169380.3.1686_48.peg.
- Acetaminophen glucuronide + H2O => acetaminophen/ paracetamol + D-glucuronate in the cytosol. Acetaminophen glucuronide beta-glucuronidase, encoded by 1169380.3.1960_56.peg.
- Acetaminophen Glucuronide + H2O => acetaminophen/ paracetamol + D-glucuronate in the cytosol. Acetaminophen Glucuronide beta-glucuronidase, encoded by 1169380.3.1960_56.peg.
- Acetyl 4-Aminobenzoylglycine Glucuronide + H2O => Acetyl 4-Aminobenzoylglycine + D-glucuronate in the cytosol. Acetyl 4-Aminobenzoylglycine Glucuronide beta-glucuronidase, encoded by 1169380.3.1960_56.peg.
- O2 [periplasm] + R788 (Fostamatinib) [periplasm] => CO2 [periplasm] + H+ [cytosol] + phosphate [cytosol] + R406 [periplasm]. Glycerone Phosphate Phosphohydrolase (Fostamatinib), periplasmatic, no gene assigned.
- 4-Hydroxyalprazolam Glucuronide + H2O => 4-Hydroxyalprazolam + D-glucuronate in the cytosol. 4-Hydroxyalprazolam Glucuronide beta-glucuronidase, encoded by 1169380.3.1960_56.peg.
- Alpha-Hydroxyalprazolam Glucuronide + H2O => Alpha-Hydroxyalprazolam + D-glucuronate in the cytosol. Alpha-Hydroxyalprazolam Glucuronide beta-glucuronidase, encoded by 1169380.3.1960_56.peg.
- Desmethylalfentanil Glucuronide (AM14 Glucuronide) + H2O => Desmethylalfentanil (AM14) + D-glucuronate + H+ in the cytosol. Desmethylalfentanil Glucuronide (AM14 Glucuronide) beta-glucuronidase, encoded by 1169380.3.1960_56.peg.
- AM1c-glucuronide (cyclosporine) + H2O => AM1c (cyclosporine) + D-glucuronate in the cytosol. AM1c-glucuronide (cyclosporine) beta-glucuronidase, encoded by 1169380.3.1960_56.peg.
- N-(4-Hydroxyphenyl)Propanamide Glucuronide (AM5 Glucuronide) + H2O => N-(4-Hydroxyphenyl)Propanamide (AM5) + D-glucuronate + H+ in the cytosol. N-(4-Hydroxyphenyl)Propanamide Glucuronide (AM5 Glucuronide) beta-glucuronidase, encoded by 1169380.3.1960_56.peg.
- Desmethylnoralfentanil Glucuronide (AM6 Glucuronide) + H2O => Desmethylnoralfentanil (AM6) + D-glucuronate + H+ in the cytosol. Desmethylnoralfentanil Glucuronide (AM6 Glucuronide) beta-glucuronidase, encoded by 1169380.3.1960_56.peg.
- Carboxylamiodarone Glucuronide (M19) + H2O => Carboxylamiodarone (M12) + D-glucuronate + H+ in the cytosol. Carboxylamiodarone Glucuronide (M19) beta-glucuronidase, encoded by 1169380.3.1960_56.peg.
- Amiodarone Glucuronide (M16) + H2O => Amiodarone + D-glucuronate + H+ in the cytosol. Amiodarone Glucuronide (M16) beta-glucuronidase, encoded by 1169380.3.1960_56.peg.
- Amantadine M6 Glucuronide + H2O => Oxidation Product Of M3 M6 + D-glucuronate in the cytosol. Amantadine M6 Glucuronide beta-glucuronidase, encoded by 1169380.3.1960_56.peg.
- 4-Aminobenzoylglycine Glucuronide + H2O => 4-Aminobenzoylglycine + D-glucuronate in the cytosol. 4-Aminobenzoylglycine Glucuronide beta-glucuronidase, encoded by 1169380.3.1960_56.peg.
- atorvastatin-acyl-glucuronide / G2 => atorvastatin-lactone + D-glucuronate in the cytosol. atorvastatin-acyl-glucuronide / G2 beta-glucuronidase, encoded by 1169380.3.1960_56.peg.
- atorvastatin-ether-glucuronide -G1 + 2 H2O => atorvastatin-acid + 2 D-glucuronate in the cytosol. atorvastatin-ether-glucuronide -G1 beta-glucuronidase, encoded by 1169380.3.1960_56.peg.
- atorvastatin-lactone-ether-glucuronide / G3 + H2O => atorvastatin-lactone + D-glucuronate in the cytosol. atorvastatin-lactone-ether-glucuronide / G3 beta-glucuronidase, encoded by 1169380.3.1960_56.peg.
- Bis-(P-Hydroxy-Phenyl)-Pyridyl-2-Methane Glucuronide + H2O => (Bis-(P-Hydroxyphenyl)-Pyridyl-2-Methane + D-glucuronate + H+ in the cytosol. Bis-(P-Hydroxy-Phenyl)-Pyridyl-2-Methane Glucuronide beta-glucuronidase, encoded by 1169380.3.1960_56.peg.
- BILR M10 + H2O => BILR 355 + D-glucuronate + H+ in the cytosol. BILR M10 beta-glucuronidase, encoded by 1169380.3.1960_56.peg.
- BILR M12 + H2O => BILR M7 + D-glucuronate + H+ in the cytosol. BILR M12 beta-glucuronidase, encoded by 1169380.3.1960_56.peg.
- BILR M15 + H2O => BILR M14 + D-glucuronate + H+ in the cytosol. BILR M15 beta-glucuronidase, encoded by 1169380.3.1960_56.peg.
- BILR M16 + H2O => BILR 355 + D-glucuronate + H+ in the cytosol. BILR M16 beta-glucuronidase, encoded by 1169380.3.1960_56.peg.
- Bosentan Glucuronide + H2O => Bosentan + D-glucuronate + H+ in the cytosol. Bosentan Glucuronide beta-glucuronidase, encoded by 1169380.3.1960_56.peg.
- Benzoic Acid Glucuronide + H2O => benzoate + D-glucuronate + H+ in the cytosol. Benzoic Acid Glucuronide beta-glucuronidase, encoded by 1169380.3.1960_56.peg.
- Chloramphenicol [periplasm] + H+ [cytosol] + NADPH [cytosol] <=> H2O [cytosol] + NADP+ [cytosol] + Nitrosochloramphenicol [periplasm]. Chloramphenicol Microbiota nitroreduction, periplasmatic, no gene assigned.
- S-carboxy ibuprofen glucuronide + H2O => S-carboxy ibuprofen + D-glucuronate + H+ in the cytosol. S-carboxy ibuprofen beta-glucuronidase, encoded by 1169380.3.1960_56.peg.
- Carbamazepine Glucuronide + H2O => Carbamazepine + D-glucuronate in the cytosol. Carbamazepine Glucuronide beta-glucuronidase, encoded by 1169380.3.1960_56.peg.
- 4 H+ [cytosol] + 0.5 O2 [cytosol] + Ubiquinol-8 [cytosol] => H2O [cytosol] + 4 H+ [periplasm] + Ubiquinone-8 [cytosol]. Cytochrome Cbb3 oxidase (Ubiquinol), periplasmatic, no gene assigned.
- CD6168 Glucuronide + H2O => CD6168 + D-glucuronate + 2 H+ in the cytosol. CD6168 Glucuronide beta-glucuronidase, encoded by 1169380.3.1960_56.peg.
- Chloramphenicol 3-Glucuronide + H2O => Chloramphenicol + D-glucuronate in the cytosol. Chloramphenicol 3-Glucuronide beta-glucuronidase, encoded by 1169380.3.1960_56.peg.
- Carboxycelecoxib Glucuronide + H2O => Carboxycelecoxib + D-glucuronate + H+ in the cytosol. Carboxycelecoxib Glucuronide beta-glucuronidase, encoded by 1169380.3.1960_56.peg.
- Celecoxib Glucuronide + H2O => Celecoxib + D-glucuronate in the cytosol. Celecoxib Glucuronide beta-glucuronidase, encoded by 1169380.3.1960_56.peg.
- Clopidogrel Acyl-Beta-D-Glucuronide + H2O => Clopidogrel Carboxylic Acid + D-glucuronate in the cytosol. Clopidogrel Acyl-Beta-D-Glucuronide beta-glucuronidase, encoded by 1169380.3.1960_56.peg.
- cerivastatin-M1-glucuronide + H2O => cerivastatin-M1 + D-glucuronate in the cytosol. cerivastatin-M1-glucuronide beta-glucuronidase, encoded by 1169380.3.1960_56.peg.
- cerivastatin-M23-glucuronide + H2O => cerivastatin-M23 + D-glucuronate in the cytosol. cerivastatin-M23-glucuronide beta-glucuronidase, encoded by 1169380.3.1960_56.peg.
- Clonazepam [periplasm] + 3 H+ [cytosol] + 3 NADPH [cytosol] <=> 7-Aminoclonazepam [periplasm] + 2 H2O [cytosol] + 3 NADP+ [cytosol]. Clonazepam Microbiota nitroreduction, periplasmatic, no gene assigned.
- Deaminated Amiodarone Glucuronide (M14) + H2O => Deaminated Amiodarone (M5) + D-glucuronate in the cytosol. Deaminated Amiodarone Glucuronide (M14) beta-glucuronidase, encoded by 1169380.3.1960_56.peg.
- Diclofenac Acyl Glucuronide + H2O => Diclofenac + D-glucuronate + H+ in the cytosol. Diclofenac Acyl Glucuronide beta-glucuronidase, encoded by 1169380.3.1960_56.peg.
- Di-N-Desethylamiodarone Glucuronide Conjugate (DDEA_Glc) + H2O => Di-N-Desethylamiodarone (DDEA) + D-glucuronate in the cytosol. Di-N-Desethylamiodarone Glucuronide Conjugate (DDEA_Glc) beta-glucuronidase, encoded by 1169380.3.1960_56.peg.
- Desmethylastemozole Glucuronide + H2O => Desmethylastemizole + D-glucuronate in the cytosol. Desmethylastemozole Glucuronide beta-glucuronidase, encoded by 1169380.3.1960_56.peg.
- Digoxin 16-Glucuronide + H2O => Digoxin + D-glucuronate + H+ in the cytosol. Digoxin 16-Glucuronide beta-glucuronidase, encoded by 1169380.3.1960_56.peg.
- Deleobuvir Glucuronide + H2O => Deleobuvir + D-glucuronate + 2 H+ in the cytosol. Deleobuvir Glucuronide beta-glucuronidase, encoded by 1169380.3.1960_56.peg.
- Donepezil Metabolite M11 + H2O => 6-O-Desmethyldonepezil + D-glucuronate in the cytosol. Donepezil Metabolite M11 beta-glucuronidase, encoded by 1169380.3.1960_56.peg.
- Donepezil Metabolite M12 + H2O => 5-O-Desmethyl Donepezil + D-glucuronate in the cytosol. Donepezil Metabolite M12 beta-glucuronidase, encoded by 1169380.3.1960_56.peg.
- Donepezil Metabolite M13 + H2O => Donepezil Metabolite M9 + D-glucuronate in the cytosol. Donepezil Metabolite M13 beta-glucuronidase, encoded by 1169380.3.1960_56.peg.
- Donepezil Metabolite M14 + H2O => Donepezil Metabolite M9 + D-glucuronate in the cytosol. Donepezil Metabolite M14 beta-glucuronidase, encoded by 1169380.3.1960_56.peg.
- Etravarine Dihydroxylated Glucuronide + H2O => Etravarine Dihydroxylated (M4, M5, M6) + D-glucuronate + H+ in the cytosol. Etravarine Dihydroxylated Glucuronide beta-glucuronidase, encoded by 1169380.3.1960_56.peg.
- Dihydroxyvoriconazole Glucuronide + H2O => Dihydroxyvoriconazole + D-glucuronate + H+ in the cytosol. Dihydroxyvoriconazole Glucuronide beta-glucuronidase, encoded by 1169380.3.1960_56.peg.
- Dextrorphan O-Glucuronide + H2O => Dextrorphan + D-glucuronate + H+ in the cytosol. Dextrorphan O-Glucuronide beta-glucuronidase, encoded by 1169380.3.1960_56.peg.
- Efavirenz Glucuronide + H2O => Efavirenz + D-glucuronate + H+ in the cytosol. Efavirenz Glucuronide beta-glucuronidase, encoded by 1169380.3.1960_56.peg.
- Eltrombopag Glucuronide (M2) + H2O => Eltrombopag + D-glucuronate + H+ in the cytosol. Eltrombopag Glucuronide (M2) beta-glucuronidase, encoded by 1169380.3.1960_56.peg.
- Eltrombopag M4 (Glucuronide Conjugate) + H2O => D-glucuronate + H+ + Sb_Y (Intermediate Of M4) in the cytosol. Eltrombopag M4 (Glucuronide Conjugate) beta-glucuronidase, encoded by 1169380.3.1960_56.peg.
- 17beta-estradiol 3-glucosiduronic acid + H2O => Estradiol c + D-glucuronate + H+ in the cytosol. Estradiol-17-glucuronide beta-glucuronidase, encoded by 1169380.3.1960_56.peg.
- 16-Glucuronide-estriol + H2O => Estriol c + D-glucuronate + H+ in the cytosol. Estriol-16-glucuronide beta-glucuronidase, encoded by 1169380.3.1960_56.peg.
- estrone 3-glucosiduronic acid + H2O => Estrone cytosol + D-glucuronate + H+ in the cytosol. Estrone-3-glucuronide beta-glucuronidase, encoded by 1169380.3.1960_56.peg.
- Ezetimibe Glucuronide + H2O => Ezetimibe + D-glucuronate in the cytosol. Ezetimibe Glucuronide beta-glucuronidase, encoded by 1169380.3.1960_56.peg.
- 5-Fluorocytosine + H2O + H+ => 5-Fluorouracil + Ammonium in the cytosol. Cytosine Deaminase (5-Fluorocytosine), encoded by 1169380.3.447.peg.
- 5-Fluorocytosine + H2O + H+ => 5-Fluorouracil + Ammonium in the periplasm. Cytosine Deaminase (5-Fluorocytosine), periplasmatic, no gene assigned.
- fluvstatin-glucuronide + H2O => fluvastatin + D-glucuronate in the cytosol. fluvstatin-glucuronide beta-glucuronidase, encoded by 1169380.3.1960_56.peg.
- des-isopropyl-dihydro-fluvastatin-tetranor-glucuronide + H2O => des-isopropyl-dihydro-fluvastatin-tetranor + D-glucuronate in the cytosol. des-isopropyl-dihydro-fluvastatin-tetranor-glucuronide beta-glucuronidase, encoded by 1169380.3.1960_56.peg.
- Galantamine Glucuronide + H2O => D-glucuronate + Galantamine in the cytosol. Galantamine Glucuronide beta-glucuronidase, encoded by 1169380.3.1960_56.peg.
- Gemfibrozil 1-O-Beta-Glucuronide + H2O => D-glucuronate + Gemfibrozil + H+ in the cytosol. Gemfibrozil 1-O-Beta-Glucuronide beta-glucuronidase, encoded by 1169380.3.1960_56.peg.
- M3 Glucuronide + H2O => D-glucuronate + Gemfibrozil M3 (Benzoic Acid Metabolite) + H+ in the cytosol. M3 Glucuronide beta-glucuronidase, encoded by 1169380.3.1960_56.peg.
- M2 Glucuronide + H2O => D-glucuronate + Gemfibrozil M2 (Benzyl Alcohol Metabolite) + H+ in the cytosol. M2 Glucuronide beta-glucuronidase, encoded by 1169380.3.1960_56.peg.
- M1 Glucuronide + H2O => D-glucuronate + Gemfibrozil M1 (4-Ring Hydroxylated Metabolite) + H+ in the cytosol. M1 Glucuronide beta-glucuronidase, encoded by 1169380.3.1960_56.peg.
- glucuronide-thiomethyl-acetaminophen conjugate + H2O => D-glucuronate + thiomethyl-conjugate-acetaminophen in the cytosol. glucuronide-thiomethyl-acetaminophen conjugate beta-glucuronidase, encoded by 1169380.3.1960_56.peg.
- ATP [cytosol] + H2O [cytosol] + potassium [periplasm] => ADP [cytosol] + H+ [periplasm] + potassium [cytosol] + phosphate [cytosol]. H+/K+ Gastric/Non-Gastric P-ATPase And ABC ATPase, periplasmatic (EC 3.6.3.10, 3.6.3.12), no gene assigned.
- H2O + Hesperetin 3,7-Diglucuronide => D-glucuronate + Hesperetin 7-O-Glucuronide (Aglycone Of Hesperidin) in the cytosol. Hesperetin 3 7-Diglucuronide beta-glucuronidase, encoded by 1169380.3.1960_56.peg.
- H2O + Hesperetin 7-O-Glucuronide (Aglycone Of Hesperidin) => D-glucuronate + Hesperetin in the cytosol. Hesperetin 7-O-Glucuronide (Aglycone Of Hesperidin) beta-glucuronidase, encoded by 1169380.3.1960_56.peg.
- H2O + Hesperetin 3,7-Diglucuronide => D-glucuronate + Hesperetin 3-O-Glucuronide (Aglycone Of Hesperidin) in the cytosol. Hesperetin 3 7-Diglucuronide beta-glucuronidase, encoded by 1169380.3.1960_56.peg.
- H2O + Hesperetin 3-O-Glucuronide (Aglycone Of Hesperidin) => D-glucuronate + Hesperetin in the cytosol. Hesperetin 3-O-Glucuronide (Aglycone Of Hesperidin) beta-glucuronidase, encoded by 1169380.3.1960_56.peg.
- H2O + Hesperetin 3-O-Glucuronide 7-Sulfate => D-glucuronate + H+ + Hesperetin 7-O-Sulfate in the cytosol. Hesperetin 3-O-Glucuronide 7-Sulfate beta-glucuronidase, encoded by 1169380.3.1960_56.peg.
- H2O + Hesperetin 7-O-Glucuronide 3-Sulfate => D-glucuronate + H+ + Hesperetin 3-O-Sulfate in the cytosol. Hesperetin 7-O-Glucuronide 3-Sulfate beta-glucuronidase, encoded by 1169380.3.1960_56.peg.
- H2O + ibuprofen acyl glucuronide => D-glucuronate + H+ + ibuprofen-S in the cytosol. ibuprofen acyl glucuronide beta-glucuronidase, encoded by 1169380.3.1960_56.peg.
- H2O + Indomethacin Glucuronide => D-glucuronate + H+ + Indomethacin in the cytosol. Indomethacin Glucuronide beta-glucuronidase, encoded by 1169380.3.1960_56.peg.
- H2O + Indanyl Glucuronide M1 => D-glucuronate + H+ + Indinavir in the cytosol. Indanyl Glucuronide M1 beta-glucuronidase, encoded by 1169380.3.1960_56.peg.
- Acetyl-CoA + Isoniazid <=> N-Acetylisoniazid + CoA in the cytosol. 5-aminosalicylic acid acetylation, encoded by 1169380.3.1686_48.peg.
- H2O + Isosorbide 5-Mononitrate 2-Beta-D-Glucuronide => D-glucuronate + Isosorbide 5-Mononitrate in the cytosol. Isosorbide 5-Mononitrate 2-Beta-D-Glucuronide beta-glucuronidase, encoded by 1169380.3.1960_56.peg.
- H2O + Ketoprofen Glucuronide => D-glucuronate + H+ + Ketoprofen (2-(3-Benzoylphenyl)Propionic Acid) in the cytosol. Ketoprofen Glucuronide beta-glucuronidase, encoded by 1169380.3.1960_56.peg.
- H2O + Losartan-N1-glucuronide => D-glucuronate + H+ + Losartan in the cytosol. Losartan-N1-glucuronide beta-glucuronidase, encoded by 1169380.3.1960_56.peg.
- H2O + Losartan-M4 (glucuronide derivative) => D-glucuronate + H+ + Losartan-E3174/ losartan-M6 in the cytosol. Losartan-M4 (glucuronide derivative) beta-glucuronidase, encoded by 1169380.3.1960_56.peg.
- H2O + Losartan-N2-glucuronide / Losartan-M7 => D-glucuronate + H+ + Losartan in the cytosol. Losartan-N2-glucuronide / Losartan-M7 beta-glucuronidase, encoded by 1169380.3.1960_56.peg.
- H2O + Midazolam-Glucuronide => D-glucuronate + H+ + Midazolam in the cytosol. Midazolam-glucuronide beta-glucuronidase, encoded by 1169380.3.1960_56.peg.
- H2O + Midazolam Glucuronide => D-glucuronate + Midazolam in the cytosol. Midazolam Glucuronide beta-glucuronidase, encoded by 1169380.3.1960_56.peg.
- H2O + Misonidazole Glucuronide => D-glucuronate + Misonidazole in the cytosol. Misonidazole Glucuronide beta-glucuronidase, encoded by 1169380.3.1960_56.peg.
- H2O + Morphine 3-Glucuronide => D-glucuronate + H+ + Morphine in the cytosol. Morphine 3-Glucuronide beta-glucuronidase, encoded by 1169380.3.1960_56.peg.
- H2O + Morphine 6-Glucuronide => D-glucuronate + H+ + Morphine in the cytosol. Morphine 6-Glucuronide beta-glucuronidase, encoded by 1169380.3.1960_56.peg.
- H2O + Metronidazole Beta-D-Glucuronide => D-glucuronate + Metronidazole in the cytosol. Metronidazole Beta-D-Glucuronide beta-glucuronidase, encoded by 1169380.3.1960_56.peg.
- H2O + Nisoldipine (M5) Glucuronide => D-glucuronate + H+ + Nisoldipine (M5) in the cytosol. Nisoldipine (M5) Glucuronide beta-glucuronidase, encoded by 1169380.3.1960_56.peg.
- H2O + H+ + Norverapamil Glucuronide => D-glucuronate + Norverapamil in the cytosol. Norverapamil Glucuronide beta-glucuronidase, encoded by 1169380.3.1960_56.peg.
- Norverapamil [cytosol] => Norverapamil [periplasm]. beta-glucuronidase reaction product export Norverapamil, periplasmatic, no gene assigned.
- 3 H+ [periplasm] + 3 NADPH [cytosol] + Nitrazepam, Benzalin, Neozepam [periplasm] <=> 7-Amino Nitrozepam [periplasm] + 2 H2O [periplasm] + 3 NADP+ [cytosol]. Nitrazepam Microbiota nitroreduction, periplasmatic, no gene assigned.
- N-Hydroxylated Phenacetin Glucuronide + H2O => N-Hydroxylated Phenacetin + D-glucuronate in the cytosol. N-Hydroxylated Phenacetin Glucuronide beta-glucuronidase, encoded by 1169380.3.1960_56.peg.
- H2O + O-Desmethylepigalantamine Glucuronide => D-glucuronate + O-Desmethylepigalantamine in the cytosol. O-Desmethylepigalantamine Glucuronide beta-glucuronidase, encoded by 1169380.3.1960_56.peg.
- H2O + O-Desmethylgalantamine Glucuronide => D-glucuronate + O-Desmethylgalantamine in the cytosol. O-Desmethylgalantamine Glucuronide beta-glucuronidase, encoded by 1169380.3.1960_56.peg.
- H2O + Etravarine Monohydroxylated Glucuronide (M7) => D-glucuronate + H+ + Etravarine Monohydroxylated (M1, M2, M3) in the cytosol. Etravarine Monohydroxylated Glucuronide (M7) beta-glucuronidase, encoded by 1169380.3.1960_56.peg.
- H2O + Phenobarbital O-Glucuronide => D-glucuronate + P-Hydroxyphenobarbital in the cytosol. Phenobarbital O-Glucuronide beta-glucuronidase, encoded by 1169380.3.1960_56.peg.
- H2O + 3-(3-Hydroxyphenyl)Propionate Glucuronide => D-glucuronate + p-hydroxyphenylpropionic acid in the cytosol. 3-(3-Hydroxyphenyl)Propionate Glucuronide beta-glucuronidase, encoded by 1169380.3.1960_56.peg.
- H2O + Phenacetin Glucuronide => N-Hydroxylated Phenacetin + D-glucuronate in the cytosol. Phenacetin Glucuronide beta-glucuronidase, encoded by 1169380.3.1960_56.peg.
- H2O + Probenecid Acyl Beta-D-Glucuronide => D-glucuronate + H+ + Probenecid in the cytosol. Probenecid Acyl Beta-D-Glucuronide beta-glucuronidase, encoded by 1169380.3.1960_56.peg.
- H2O + Prontosil Glucuronide => D-glucuronate + Prontosil in the cytosol. Prontosil Glucuronide beta-glucuronidase, encoded by 1169380.3.1960_56.peg.
- H2O + Propranolol Glucuronide => D-glucuronate + Propranolol in the cytosol. Propranolol Glucuronide beta-glucuronidase, encoded by 1169380.3.1960_56.peg.
- H2O + Paroxetine Mii Glucuronide => D-glucuronate + H+ + Paroxetine Mii in the cytosol. Paroxetine Mii Glucuronide beta-glucuronidase, encoded by 1169380.3.1960_56.peg.
- H2O + Paroxetine Mi Glucuronide => D-glucuronate + H+ + Paroxetine Mi in the cytosol. Paroxetine Mi Glucuronide beta-glucuronidase, encoded by 1169380.3.1960_56.peg.
- 2 H2O + pitavastatin-glucuronide => 2 D-glucuronate + 2 H+ + pitavastatin in the cytosol. pitavastatin-glucuronide beta-glucuronidase, encoded by 1169380.3.1960_56.peg.
- H2O + pravastatin glucuronide => D-glucuronate + pravastatin in the cytosol. pravastatin glucuronide beta-glucuronidase, encoded by 1169380.3.1960_56.peg.
- H2O + Lactam N-Glucuronide Of R406 => D-glucuronate + H+ + R406 in the cytosol. Lactam N-Glucuronide Of R406 beta-glucuronidase, encoded by 1169380.3.1960_56.peg.
- H2O + Glucuronide R529 => D-glucuronate + H+ + R529 in the cytosol. Glucuronide R529 beta-glucuronidase, encoded by 1169380.3.1960_56.peg.
- H2O + regorafenib-N-ß-glucuronide => D-glucuronate + H+ + Regorafenib in the cytosol. Regorafenib-glucuronide beta-glucuronidase, encoded by 1169380.3.1960_56.peg.
- H2O + Repaglinide Acyl-Beta-D-Glucuronide => D-glucuronate + H+ + Repaglinide in the cytosol. Repaglinide Acyl-Beta-D-Glucuronide beta-glucuronidase, encoded by 1169380.3.1960_56.peg.
- H2O + SKF 104557 Carbamyl Glucuronide => CO2 + D-glucuronate + H+ + SKF 104557 (N-Despropyl Ropinirole) in the cytosol. SKF 104557 Carbamyl Glucuronide beta-glucuronidase, encoded by 1169380.3.1960_56.peg.
- H2O + SKF 96990 Glucuronide => D-glucuronate + SKF 96990 in the cytosol. SKF 96990 Glucuronide beta-glucuronidase, encoded by 1169380.3.1960_56.peg.
- H2O + SKF 89124 Glucuronide => D-glucuronate + Hydroxy Ropinirole in the cytosol. SKF 89124 Glucuronide beta-glucuronidase, encoded by 1169380.3.1960_56.peg.
- 2 H2O + rosuvastatin-glucuronide => 2 D-glucuronate + 2 H+ + rosuvastatin in the cytosol. rosuvastatin-glucuronide beta-glucuronidase, encoded by 1169380.3.1960_56.peg.
- R-6-Hydroxywarfarin Glucuronate + H2O => R-6-Hydroxywarfarin + D-glucuronate + 2 H+ in the cytosol. R-6-Hydroxywarfarin Glucuronate beta-glucuronidase, encoded by 1169380.3.1960_56.peg.
- R-7-Hydroxy Warfarin Glucuronate + H2O => R-7-Hydroxywarfarin + D-glucuronate + 2 H+ in the cytosol. R-7-Hydroxy Warfarin Glucuronate beta-glucuronidase, encoded by 1169380.3.1960_56.peg.
- R-8-Hydroxywarfarin Glucuronate + H2O => R-8-Hydroxywarfarin + D-glucuronate + 2 H+ in the cytosol. R-8-Hydroxywarfarin Glucuronate beta-glucuronidase, encoded by 1169380.3.1960_56.peg.
- H2O + SCH 488128 => Ezetimibe + D-glucuronate in the cytosol. SCH 488128 beta-glucuronidase, encoded by 1169380.3.1960_56.peg.
- H2O + SCH 57871 Glucuronide => D-glucuronate + SCH 57871 in the cytosol. SCH 57871 Glucuronide beta-glucuronidase, encoded by 1169380.3.1960_56.peg.
- 2-Demethylmenaquinol 8 [cytosol] + selenate [periplasm] => 2-Demethylmenaquinone 8 [cytosol] + H2O [periplasm] + selenite [periplasm]. Selenate reductase (2-demethylmenaquinone), periplasmatic, no gene assigned.
- Menaquinol 8 [cytosol] + selenate [periplasm] => H2O [periplasm] + Menaquinone 8 [cytosol] + selenite [periplasm]. Selenate reductase (Menaquinol), periplasmatic, no gene assigned.
- H2O + Nw 1689 Acyl Glucuronide => D-glucuronate + H+ + Nw 1689 (N-Dealkylated Safinamide) in the cytosol. Nw 1689 Acyl Glucuronide beta-glucuronidase, encoded by 1169380.3.1960_56.peg.
- H2O + Sulfathiazole Glucuronide => D-glucuronate + Sulfathiazole in the cytosol. Sulfathiazole Glucuronide beta-glucuronidase, encoded by 1169380.3.1960_56.peg.
- H2O + simvastatin-acyl-glucuronide => D-glucuronate + H+ + simvastatin dihydroxy acid form in the cytosol. simvastatin-acyl-glucuronide beta-glucuronidase, encoded by 1169380.3.1960_56.peg.
- H2O + 2-Sulfamoylacetylphenol Glucuronide => D-glucuronate + H+ + 2-Sulfamoylacetylphenol in the cytosol. 2-Sulfamoylacetylphenol Glucuronide beta-glucuronidase, encoded by 1169380.3.1960_56.peg.
- H2O + SN38 glucuronide => D-glucuronate + H+ + SN-38 in the cytosol. SN38 glucuronide beta-glucuronidase, encoded by 1169380.3.1960_56.peg.
- H2O + Sulfinpyrazone Glucuronide => D-glucuronate + Sulfinpyrazone in the cytosol. Sulfinpyrazone Glucuronide beta-glucuronidase, encoded by 1169380.3.1960_56.peg.
- H2O + Sulfinpyrazone Sulfone Glucuronide => D-glucuronate + Sulfinpyrazone Sulfone in the cytosol. Sulfinpyrazone Sulfone Glucuronide beta-glucuronidase, encoded by 1169380.3.1960_56.peg.
- H2O + Sitagliptin M3 (Ether Glucuronide Conjugate Of A Hydroxylated Derivative) => D-glucuronate + Sitagliptin in the cytosol. Sitagliptin M3 (Ether Glucuronide Conjugate Of A Hydroxylated Derivative) beta-glucuronidase, encoded by 1169380.3.1960_56.peg.
- H2O + H+ + Sitagliptin M4 (N-Carbomyl Glucuronide Conjugate) => CO2 + D-glucuronate + Sitagliptin in the cytosol. Sitagliptin M4 (N-Carbomyl Glucuronide Conjugate) beta-glucuronidase, encoded by 1169380.3.1960_56.peg.
- S-4-Hydroxywarfarin Glucuronate + H2O => S-4-Hydroxywarfarin + D-glucuronate + 2 H+ in the cytosol. S-4-Hydroxywarfarin Glucuronate beta-glucuronidase, encoded by 1169380.3.1960_56.peg.
- S-6-Hydroxywarfarin Glucuronate + H2O => S-6-Hydroxywarfarin + D-glucuronate + 2 H+ in the cytosol. S-6-Hydroxywarfarin Glucuronate beta-glucuronidase, encoded by 1169380.3.1960_56.peg.
- H2O + N-(2-Methyl-3-Chlorophenyl)-Anthranilic Acid => D-glucuronate + H+ + Tolfenamic Acid in the cytosol. N-(2-Methyl-3-Chlorophenyl)-Anthranilic Acid beta-glucuronidase, encoded by 1169380.3.1960_56.peg.
- H2O + Troglitazone Glucuronide => D-glucuronate + Troglitazone in the cytosol. Troglitazone Glucuronide beta-glucuronidase, encoded by 1169380.3.1960_56.peg.
- 2 H+ [periplasm] + NADH [cytosol] + NADP+ [cytosol] => 2 H+ [cytosol] + NAD+ [cytosol] + NADPH [cytosol]. NAD(P) transhydrogenase, periplasmatic (EC 1.6.1.1), no gene assigned.
- H2O + N-(2-Hydroxymethyl-3-Chlorophenyl)-Anthranilic Acid => D-glucuronate + H+ + Tolfenamic Acid 2 in the cytosol. N-(2-Hydroxymethyl-3-Chlorophenyl)-Anthranilic Acid beta-glucuronidase, encoded by 1169380.3.1960_56.peg.
- H2O + N-(2-Hydroxymethyl-3-Chloro-4-Hydroxyphenyl)-Anthranilic Acid => D-glucuronate + H+ + Tolfenamic Acid 2A in the cytosol. N-(2-Hydroxymethyl-3-Chloro-4-Hydroxyphenyl)-Anthranilic Acid beta-glucuronidase, encoded by 1169380.3.1960_56.peg.
- H2O + N-(2-Formyl-3-Chlorophenyl) Anthranilic Acid => D-glucuronate + H+ + Tolfenamic Acid 3 in the cytosol. N-(2-Formyl-3-Chlorophenyl) Anthranilic Acid beta-glucuronidase, encoded by 1169380.3.1960_56.peg.
- H2O + Tolfenamic Acid M4A => D-glucuronate + H+ + Tolfenamic Acid 1A in the cytosol. Tolfenamic Acid M4A beta-glucuronidase, encoded by 1169380.3.1960_56.peg.
- H2O + N-(2-Methyl-3- Chloro-4-Hydroxyphenyl)-Anthranilic Acid => D-glucuronate + H+ + Tolfenamic Acid 1A in the cytosol. N-(2-Methyl-3- Chloro-4-Hydroxyphenyl)-Anthranilic Acid beta-glucuronidase, encoded by 1169380.3.1960_56.peg.
- H2O + Tolfenamic Acid M5A => D-glucuronate + Tolfenamic Acid 1B in the cytosol. Tolfenamic Acid M5A beta-glucuronidase, encoded by 1169380.3.1960_56.peg.
- H2O + Tolfenamic Acid M5B => D-glucuronate + N-(2-Methyl-3-Chloro-5-Hydroxyphenyl)-Anthranilic Acid in the cytosol. Tolfenamic Acid M5B beta-glucuronidase, encoded by 1169380.3.1960_56.peg.
- H2O + N-(2-Methyl-3-Chloro-5-Hydroxyphenyl)-Anthranilic Acid => D-glucuronate + H+ + Tolfenamic Acid 1B in the cytosol. N-(2-Methyl-3-Chloro-5-Hydroxyphenyl)-Anthranilic Acid beta-glucuronidase, encoded by 1169380.3.1960_56.peg.
- H2O + N-(2-Carboxy-3-Chlorophenyl)-Anthranilic Acid => D-glucuronate + H+ + Tolfenamic Acid 4 in the cytosol. N-(2-Carboxy-3-Chlorophenyl)-Anthranilic Acid beta-glucuronidase, encoded by 1169380.3.1960_56.peg.
- H2O + N-(2-Methyl-3-Chloro-4-Metoxyphenyl)-Anthranilic Acid => D-glucuronate + H+ + Tolfenamic Acid 1X in the cytosol. N-(2-Methyl-3-Chloro-4-Metoxyphenyl)-Anthranilic Acid beta-glucuronidase, encoded by 1169380.3.1960_56.peg.
- H2O + Telmisartan Glucuronide => D-glucuronate + H+ + Telmisartan in the cytosol. Telmisartan Glucuronide beta-glucuronidase, encoded by 1169380.3.1960_56.peg.
- H2O + Tolcapone N-Acetyl Amino Glucuronide => D-glucuronate + Tolcapone N-Acetyl Amino Metabolite in the cytosol. Tolcapone N-Acetyl Amino Glucuronide beta-glucuronidase, encoded by 1169380.3.1960_56.peg.
- H2O + Tolcapone Amine Glucuronide => D-glucuronate + Tolcapone Amine Derivative in the cytosol. Tolcapone Amine Glucuronide beta-glucuronidase, encoded by 1169380.3.1960_56.peg.
- H2O + Tolcapone 3-Beta-D-Glucuronide => D-glucuronate + Tolcapone in the cytosol. Tolcapone 3-Beta-D-Glucuronide beta-glucuronidase, encoded by 1169380.3.1960_56.peg.
- H2O + Tempol 1-O-Glucuronide And 4-O-Glucoside => D-glucuronate + H+ + Tempol 4-O-Glucoside in the cytosol. Tempol 1-O-Glucuronide And 4-O-Glucoside beta-glucuronidase, encoded by 1169380.3.1960_56.peg.
- H2O + Tempol 4-O-Glucuronide => D-glucuronate + H+ + Tempol Hydroxylamine in the cytosol. Tempol 4-O-Glucuronide beta-glucuronidase, encoded by 1169380.3.1960_56.peg.
- H2O + thiomethyl-sulphoxide-acetaminophen-glucuronide => D-glucuronate + thiomethyl-sulphoxide-conjugate-acetaminophen in the cytosol. thiomethyl-sulphoxide-acetaminophen-glucuronide beta-glucuronidase, encoded by 1169380.3.1960_56.peg.
- 2 S-Adenosyl-L-homocysteine + Eltrombopag M3 (Glucuronide Conjugate) + 4 H+ + 2 NADH => 2 S-Adenosyl-L-methionine + D-glucuronate + 2 NAD+ + Sb-611855 (Intermediate Of M3) in the cytosol. Eltrombopag M3 (Glucuronide Conjugate) beta-glucuronidase, encoded by 1169380.3.1960_56.peg.
- S-Adenosyl-L-methionine + glucuronide-conjugate of 3-methoxy-acetaminophen + H2O => 3-methoxy-acetaminophen + S-Adenosyl-L-homocysteine + D-glucuronate + H+ in the cytosol. glucuronide-conjugate of 3-methoxy-acetaminophen beta-glucuronidase, encoded by 1169380.3.1960_56.peg.